One subsystem of AGORA2 Streptococcus pneumoniae GA47628, a genome-scale metabolic model of Streptococcus pneumoniae GA47628, version 2.01: 22 reactions and 12 genes.

1. dihydroxy-acid dehydratase (2,3-dihydroxy-3-methylbutanoate), EC 4.2.1.9
   (R)-2,3-Dihydroxy-3-methylbutanoate → 3-methyl-2-oxobutanoate + H2O  (cytosol)
   Genes: 760843.3.2031.peg

2. 3-methyl-2-oxobutanoate synthase, EC 2.3.3.13, 4.1.3.12
   3-Carboxy-3-hydroxy-4-methylpentanoate + CoA + H+ ⇌ 3-methyl-2-oxobutanoate + Acetyl-CoA + H2O  (cytosol)
   Genes: 760843.3.1200.peg or 760843.3.1201.peg

3. Valine Transaminase, EC 2.6.1.42, 2.6.1.6
   2-Oxoglutarate + L-valine ⇌ 3-methyl-2-oxobutanoate + L-glutamate  (cytosol)
   Genes: 760843.3.830_18.peg

4. Isoleucine Transaminase, EC 2.6.1.42
   2-Oxoglutarate + L-isoleucine ⇌ 3-methyl-2-oxopentanoate + L-glutamate  (cytosol)
   Genes: 760843.3.830_18.peg

5. 2-oxoisovalerate dehydrogenase (acylating; 3-methyl-2-oxopentanoate), EC 1.2.1.25
   3-methyl-2-oxopentanoate + CoA + NAD+ → 2-methylbutanoyl-CoA(4-) + CO2 + NADH  (cytosol)

6. Leucine Transaminase, EC 2.6.1.42, 2.6.1.6, 2.6.1.67
   2-Oxoglutarate + L-leucine ⇌ 4-methyl-2-oxopentanoate + L-glutamate  (cytosol)
   Genes: 760843.3.830_18.peg

7. 2-oxoisovalerate dehydrogenase (acylating; 4-methyl-2-oxopentaoate), EC 1.2.1.25
   4-methyl-2-oxopentanoate + CoA + NAD+ ⇌ CO2 + Isovaleryl-CoA + NADH  (cytosol)

8. (2R,3S)-3-methylmalate:NAD+ oxidoreductase
   D-erythro-3-Methylmalate + NAD+ → 2-Oxobutanoate + CO2 + NADH  (cytosol)
   Genes: 760843.3.1199.peg

9. (S)-2-Aceto-2-hydroxybutanoate pyruvate-lyase (carboxylating), EC 2.2.1.6
   2-Oxobutanoate + Hydroxy ethyl Thiamin diphosphate ⇌ (S)-2-Aceto-2-hydroxybutanoate + Thiamine diphosphate  (cytosol)
   Genes: 760843.3.448_6.peg or 760843.3.449_7.peg

10. (S)-2-Aceto-2-hydroxybutanoate isomerase, EC 1.1.1.86, 5.4.99.3
   (S)-2-Aceto-2-hydroxybutanoate ⇌ (R)-3-Hydroxy-3-methyl-2-oxopentanoate  (cytosol)
   Genes: CN60_RS05310

11. (R)-2,3-Dihydroxy-3-methylpentanoate:NADP+ oxidoreductase, EC 1.1.1.86
   (R)-2,3-Dihydroxy-3-methylpentanoate + NADP+ ⇌ (R)-3-Hydroxy-3-methyl-2-oxopentanoate + H+ + NADPH  (cytosol)
   Genes: CN60_RS05310

12. ketol-acid reductoisomerase (2-Acetolactate), EC 1.1.1.86
   (S)-2-Aceto-2-hydroxybutanoate + H+ + NADPH ⇌ (R)-2,3-Dihydroxy-3-methylpentanoate + NADP+  (cytosol)
   Genes: 760843.3.450.peg

13. Dihydroxy-acid dehydratase (2,3-dihydroxy-3-methylpentanoate), EC 4.2.1.9
   (R)-2,3-Dihydroxy-3-methylpentanoate → 3-methyl-2-oxopentanoate + H2O  (cytosol)
   Genes: 760843.3.2031.peg

14. pyruvatethiamin diphosphate acetaldehydetransferase, EC 2.2.1.6
   H+ + Pyruvate + Thiamine diphosphate → CO2 + Hydroxy ethyl Thiamin diphosphate  (cytosol)
   Genes: CN60_RS05300 and CN60_RS05305

15. 2-Acetolactate pyruvate-lyase (carboxylating), EC 2.2.1.6
   (S)-2-Acetolactate + Thiamine diphosphate ⇌ Hydroxy ethyl Thiamin diphosphate + Pyruvate  (cytosol)
   Genes: 760843.3.448_6.peg or 760843.3.449_7.peg

16. 3-isopropylmalate dehydrogenase (EC 1.1.1.85)
   3-Carboxy-2-hydroxy-4-methylpentanoate + NAD+ ⇌ 3-Carboxy-4-methyl-2-oxopentanoate + H+ + NADH  (cytosol)
   Genes: 760843.3.1199.peg

17. 2-Oxo-4-methyl-3-carboxypentanoate decarboxylation, EC 1.1.1.85
   3-Carboxy-4-methyl-2-oxopentanoate + H+ → 4-methyl-2-oxopentanoate + CO2  (cytosol)

18. 3-isopropylmalate dehydratase, EC 4.2.1.33
   3-Carboxy-2-hydroxy-4-methylpentanoate ⇌ 2-Isopropylmaleate + H2O  (cytosol)
   Genes: 760843.3.1197_16.peg

19. 2-isopropylmalate hydratase, EC 4.2.1.33
   2-Isopropylmaleate + H2O ⇌ 3-Carboxy-3-hydroxy-4-methylpentanoate  (cytosol)
   Genes: 760843.3.1197_16.peg

20. ketol-acid reductoisomerase (2,3-dihydroxy-3-methylbutanoate), EC 1.1.1.86
   (R)-2,3-Dihydroxy-3-methylbutanoate + NADP+ ⇌ (S)-2-Acetolactate + H+ + NADPH  (cytosol)
   Genes: 760843.3.450.peg

21. (S)-2-Acetolactate isomerase, EC 5.4.99.3, 1.1.1.86
   (S)-2-Acetolactate ⇌ 2-Oxo-3-hydroxyisovalerate  (cytosol)
   Genes: 760843.3.450.peg

22. ketol-acid reductoisomerase (2,3-dihydroxy-3-methylbutanoate), EC 1.1.1.86
   (R)-2,3-Dihydroxy-3-methylbutanoate + NADP+ ⇌ 2-Oxo-3-hydroxyisovalerate + H+ + NADPH  (cytosol)
   Genes: 760843.3.450.peg

Genes: CN60_RS05310, 760843.3.1200.peg, 760843.3.1201.peg, 760843.3.448_6.peg, 760843.3.449_7.peg, CN60_RS05300, CN60_RS05305, 760843.3.450.peg, 760843.3.2031.peg, 760843.3.830_18.peg, 760843.3.1199.peg, 760843.3.1197_16.peg

Subsystem: Valine, leucine, and isoleucine metabolism